One subsystem of Pseudomonas_SEED_model (SystemsBioinformatics/pub-data), a genome-scale metabolic model of Pseudomonas putida KT2440: 14 reactions and 15 genes.
The model file names no subsystems; reactions are grouped by the subsystem or pathway that their identifiers have in BiGG, VMH, KEGG or MetaCyc, so a group may be only a fragment of its pathway.

- NADP + (S)-3-Hydroxybutyryl-CoA <=> H+ + NADPH + Acetoacetyl-CoA in the cytosol_0. S 3 Hydroxybutanoyl CoA NADP plus oxidoreductase (EC 1.1.1.157), encoded by PP_3755 or PP_3755. PROTEIN_ASSOCIATION:(PP_3755 or PP_3755)
- H+ + O2 + NADH + Benzoate => NAD + cis-1,2-dihydroxybenzoate in the cytosol_0. R05621 (EC 1.14.12.10), encoded by PP_3162 or PP_3161. PROTEIN_ASSOCIATION:(PP_3162 or PP_3161)
- NAD + cis-1,2-dihydroxybenzoate => NADH + CO2 + Catechol in the cytosol_0. 1R 6S 1 6 dihydroxycyclohexa 2 4 diene 1 carboxylate NAD plus oxidoreductase decarboxylating (EC 1.3.1.25), encoded by PP_3164. PROTEIN_ASSOCIATION:PP_3164
- O2 + Catechol => 2 H+ + cis,cis-Muconate in the cytosol_0. Catechol oxygen 1 2 oxidoreductasedecyclizing (EC 1.13.11.1), encoded by (PP_3166 or PP_3713) or (PP_3713 or PP_3166). PROTEIN_ASSOCIATION:((PP_3166 or PP_3713) or (PP_3713 or PP_3166))
- O2 + Protocatechuate => 2 H+ + 3-Carboxy-cis,cis-muconate in the cytosol_0. Protocatechuate oxygen 3 4 oxidoreductase decyclizing (EC 1.13.11.3), encoded by PP_4655 or PP_4656. PROTEIN_ASSOCIATION:(PP_4655 or PP_4656)
- 4-Carboxymuconolactone <=> H+ + 3-Carboxy-cis,cis-muconate in the cytosol_0. 2 Carboxy 2 5 dihydro 5 oxofuran 2 acetate lyase decyclizing (EC 5.5.1.2), encoded by PP_1379. PROTEIN_ASSOCIATION:PP_1379
- H2O + 6-Carboxyhex-2-enoyl-CoA <=> 3-Hydroxypimelyl-CoA in the cytosol_0. R05601 (EC 4.2.1.-), encoded by PP_3358. PROTEIN_ASSOCIATION:PP_3358
- H2O + 2-Oxocyclohexane-1-carbonyl-CoA <=> 2 H+ + Pimeloyl-CoA in the cytosol_0. R05592 (EC 3.1.2.-), encoded by PP_1617. PROTEIN_ASSOCIATION:PP_1617
- H2O + Cyclohex-1-ene-1-carboxyl-CoA <=> 2-Hydroxycyclohexane-1-carboxyl-CoA in the cytosol_0. R05600 (EC 4.2.1.-), encoded by PP_3358. PROTEIN_ASSOCIATION:PP_3358
- H+ + 4-Carboxymuconolactone => CO2 + 3-oxoadipate-enol-lactone in the cytosol_0. 4 Carboxymuconolactone carboxy lyase (EC 4.1.1.44), encoded by PP_1381 or PP_3648. PROTEIN_ASSOCIATION:(PP_1381 or PP_3648)
- H2O + 3-oxoadipate-enol-lactone => H+ + 3-Oxoadipate in the cytosol_0. 4 carboxymethylbut 3 en 4 olide enol lactonohydrolase (EC 3.1.1.24), encoded by PP_1380. PROTEIN_ASSOCIATION:PP_1380
- 2-Hydroxymuconate => 4-Oxalocrotonate in the cytosol_0. R03966 (EC 5.3.2.-, 5.3.2.6), encoded by PP_2504. PROTEIN_ASSOCIATION:PP_2504
- H+ + NADPH + O2 + Benzoate => NADP + cis-1,2-dihydroxybenzoate in the cytosol_0. R05622 (EC 1.14.12.10), encoded by PP_3162 or PP_3161. PROTEIN_ASSOCIATION:(PP_3162 or PP_3161)
- Parapyruvate <=> H2O + 4-Methylene-2-oxoglutarate in the cytosol_0. R05078 (EC 4.2.1.-), encoded by PP_3358. PROTEIN_ASSOCIATION:PP_3358

Genes: PP_3755, PP_3164, PP_3166, PP_3713, PP_3162, PP_3161, PP_4655, PP_4656, PP_3358, PP_1617, PP_1381, PP_3648, PP_1379, PP_1380, PP_2504

Subsystem: Benzoate degradation